Organism: Bos taurus
Category: Metabolic

Reactions
1. NADH + Dihydroxyacetone phosphate + Hydrogen Ion => NAD + Glycerol 3-phosphate; enzyme: Glycerol-3-phosphate dehydrogenase [NAD(+)], cytoplasmic (GPD1)
2. Pentadecanoyl-CoA + Glycerol 3-phosphate => Coenzyme A + LPA(15:0/0:0); enzyme: Dihydroxyacetone phosphate acyltransferase (GNPAT)
3. Transport: LPA(15:0/0:0) [Mitochondrial Outer Membrane] => LPA(15:0/0:0) [Endoplasmic Reticulum Membrane]
4. alpha-Linolenoyl-CoA + LPA(15:0/0:0) => Coenzyme A + PA(15:0/18:3(9Z,12Z,15Z)); enzyme: 1-acyl-sn-glycerol-3-phosphate acyltransferase alpha (AGPAT1)
5. Water + PA(15:0/18:3(9Z,12Z,15Z)) => DG(15:0/18:3(9Z,12Z,15Z)/0:0) + Phosphate; enzyme: Lipin 1 (LPIN1)
6. Meadoyl-CoA + DG(15:0/18:3(9Z,12Z,15Z)/0:0) => Coenzyme A + TG(15:0/18:3(9Z,12Z,15Z)/20:3(5Z,8Z,11Z)); enzyme: Diacylglycerol O-acyltransferase 1 (DGAT1)

Linked pathways
Glycolysis via Dihydroxyacetone phosphate

Proteins
Glycerol-3-phosphate dehydrogenase [NAD(+)], cytoplasmic (GPD1, Q5EA88); Dihydroxyacetone phosphate acyltransferase (GNPAT, A4IF87); Lipin 1 (LPIN1, E1BPE8); Diacylglycerol O-acyltransferase 1 (DGAT1, Q8MK44); 1-acyl-sn-glycerol-3-phosphate acyltransferase alpha (AGPAT1, Q95JH2)

Metabolites
Coenzyme A; DG(15:0/18:3(9Z,12Z,15Z)/0:0); Dihydroxyacetone phosphate; Glycerol 3-phosphate; Hydrogen Ion; LPA(15:0/0:0); Meadoyl-CoA; NAD; NADH; PA(15:0/18:3(9Z,12Z,15Z)); Pentadecanoyl-CoA; Phosphate; TG(15:0/18:3(9Z,12Z,15Z)/20:3(5Z,8Z,11Z)); Water; alpha-Linolenoyl-CoA

Description
A triglyceride (TG, triacylglycerol, TAG, or triacylglyceride) is an ester derived from glycerol and three fatty acids. Triglycerides are the main constituents of body fat in humans and other animals, as well as vegetable fat. They are also present in the blood to enable the bidirectional transference of adipose fat and blood glucose from the liver, and are a major component of human skin oils (Wikipedia). De novo biosynthesis of triglycerides is also known as the phosphatidic acid pathway, and it is mainly associated with the liver and adipose tissue. All membrane-localized enzymes are coloured dark green in the image. First, dihydroxyacetone phosphate (or glycerone phosphate) from glycolysis is used by the cytosolic enzyme glycerol-3-phosphate dehydrogenase [NAD(+)] to synthesize sn-glycerol 3-phosphate. Second, the mitochondrial outer membrane enzyme glycerol-3-phosphate acyltransferase esterifies an acyl-group to the sn-1 position of sn-glycerol 3-phosphate to form 1-acyl-sn-glycerol 3-phosphate (lysophosphatidic acid or LPA). The next three steps are localized to the endoplasmic reticulum membrane. The enzyme 1-acyl-sn-glycerol-3-phosphate acyltransferase converts LPA into phosphatidic acid (1,2-diacyl-sn-glycerol 3-phosphate) by esterifying an acyl-group to the sn-2 position of the glycerol backbone. Next, magnesium-dependent phosphatidate phosphatase catalyzes the conversion of phosphatidic acid into diacylglycerol. Last, the enzyme diacylglycerol O-acyltransferase synthesizes triacylglycerol from diacylglycerol and a fatty acyl-CoA.

Pathway: De Novo Triacylglycerol Biosynthesis TG(15:0/18:3(9Z,12Z,15Z)/20:3(5Z,8Z,11Z)) (SMP0073686, PW074702)